Microbial metabolism in diverse environments - Serratia sarumanii (part 2 of 2)
KEGG pathway ssar01120
Organism: Serratia sarumanii (Prokaryotes > Bacteria > Enterobacteria > Serratia)
Genes are placed on KEGG's reference pathway by orthology. The organism may not use every step.
Only part of this genome's gene assignments is listed here.

Further reactions:
* Succinate semialdehyde <=> Succinate. Succinate semialdehyde + NADP+ + H2O <=> Succinate + NADPH + H+ (R00714, EC 1.2.1.16, 1.2.1.79). Catalysed by succinate-semialdehyde dehydrogenase / glutarate-semialdehyde dehydrogenase: SSARUM_002445, gabD, SSARUM_004172.
* (S)-3-Hydroxybutanoyl-CoA <=> Acetoacetyl-CoA. (S)-3-Hydroxybutanoyl-CoA + NADP+ <=> Acetoacetyl-CoA + NADPH + H+ (R01976, EC 1.1.1.157). Catalysed by 3-hydroxybutyryl-CoA dehydrogenase: SSARUM_000511, SSARUM_001753, SSARUM_002994.
* L-Glutamate <=> L-Glutamine. 2 L-Glutamate + NADP+ <=> L-Glutamine + 2-Oxoglutarate + NADPH + H+ (R00114, EC 1.4.1.13). Catalysed by glutamate synthase (NADPH) large chain: gltB; glutamate synthase (NADPH) small chain: SSARUM_004210.
* L-Glutamate <=> 2-Oxoglutarate. L-Glutamate + NAD+ + H2O <=> 2-Oxoglutarate + Ammonia + NADH + H+ (R00243, EC 1.4.1.3). Catalysed by glutamate dehydrogenase (NAD(P)+): SSARUM_002388.
* 2-Oxoglutarate <=> Succinyl-CoA. 2-Oxoglutarate + CoA + NAD+ <=> Succinyl-CoA + CO2 + NADH + H+ (R08549, EC 1.2.1.105). Catalysed by 2-oxoglutarate dehydrogenase E1 component: sucA (SSARUM_001174); dihydrolipoyl dehydrogenase: lpdA, SSARUM_004636; 2-oxoglutarate dehydrogenase E2 component (dihydrolipoamide succinyltransferase): odhB (SSARUM_001175).
* 4-Aminobutanoate <=> Succinate semialdehyde. 4-Aminobutanoate + 2-Oxoglutarate <=> Succinate semialdehyde + L-Glutamate (R01648, EC 2.6.1.19). Catalysed by 4-aminobutyrate aminotransferase: SSARUM_004173.
* L-Glutamate <=> L-Glutamyl-tRNA(Glu). tRNA(Glu) + L-Glutamate + ATP <=> L-Glutamyl-tRNA(Glu) + Diphosphate + AMP (R05578, EC 6.1.1.17). Catalysed by glutamyl-tRNA synthetase: gltX (SSARUM_003408).
* L-Glutamyl-tRNA(Glu) <=> (S)-4-Amino-5-oxopentanoate. L-Glutamyl-tRNA(Glu) + NADPH + H+ <=> (S)-4-Amino-5-oxopentanoate + tRNA(Glu) + NADP+ (R04109, EC 1.2.1.70). Catalysed by glutamyl-tRNA reductase: hemA (SSARUM_001925).
* (S)-4-Amino-5-oxopentanoate <=> 5-Aminolevulinate. 5-Aminolevulinate <=> (S)-4-Amino-5-oxopentanoate (R02272, EC 5.4.3.8). Catalysed by glutamate-1-semialdehyde 2,1-aminomutase: hemL (SSARUM_000711).
* 5-Aminolevulinate <=> Porphobilinogen. 2 5-Aminolevulinate <=> Porphobilinogen + 2 H2O (R00036, EC 4.2.1.24). Catalysed by porphobilinogen synthase: hemB (SSARUM_000212).
* Porphobilinogen <=> Hydroxymethylbilane. 4 Porphobilinogen + H2O <=> Hydroxymethylbilane + 4 Ammonia (R00084, EC 2.5.1.61). Catalysed by hydroxymethylbilane synthase: hemC (SSARUM_000142).
* Hydroxymethylbilane <=> Uroporphyrinogen III. Hydroxymethylbilane <=> Uroporphyrinogen III + H2O (R03165, EC 4.2.1.75). Catalysed by uroporphyrinogen-III synthase: hemD (SSARUM_000141).
* Uroporphyrinogen III <=> Precorrin 2. 2 S-Adenosyl-L-methionine + Uroporphyrinogen III <=> 2 S-Adenosyl-L-homocysteine + Precorrin 2 (R03194, EC 2.1.1.107). Catalysed by uroporphyrin-III C-methyltransferase / precorrin-2 dehydrogenase / sirohydrochlorin ferrochelatase: cysG (SSARUM_000739), cysG (SSARUM_004459); uroporphyrin-III C-methyltransferase: hemX (SSARUM_000140).
* Precorrin 2 <=> Sirohydrochlorin. Precorrin 2 + NAD+ <=> Sirohydrochlorin + NADH + H+ (R03947, EC 1.3.1.76). Catalysed by uroporphyrin-III C-methyltransferase / precorrin-2 dehydrogenase / sirohydrochlorin ferrochelatase: cysG.
* Isocitrate <=> Glyoxylate. Isocitrate <=> Succinate + Glyoxylate (R00479, EC 4.1.3.1). Catalysed by isocitrate/methylisocitrate lyase: aceA.
* 3-Phospho-D-glycerate <=> 3-Phosphonooxypyruvate. 3-Phospho-D-glycerate + NAD+ <=> 3-Phosphonooxypyruvate + NADH + H+ (R01513, EC 1.1.1.95). Catalysed by D-3-phosphoglycerate dehydrogenase / 2-oxoglutarate reductase: serA (SSARUM_003922).
* Glycerone phosphate <=> Methylglyoxal. Glycerone phosphate <=> Methylglyoxal + Orthophosphate (R01016, EC 4.2.3.3). Catalysed by methylglyoxal synthase: SSARUM_001712.
* D-Ribose 5-phosphate <=> 5-Phospho-alpha-D-ribose 1-diphosphate. ATP + D-Ribose 5-phosphate <=> AMP + 5-Phospho-alpha-D-ribose 1-diphosphate (R01049, EC 2.7.6.1). Catalysed by ribose-phosphate pyrophosphokinase: prs (SSARUM_001922).
* L-Lysine <=> N6-Hydroxy-L-lysine. L-Lysine + Oxygen + NADPH + H+ <=> N6-Hydroxy-L-lysine + NADP+ + H2O (R00448, EC 1.14.13.59). Catalysed by lysine N6-hydroxylase: SSARUM_004054, SSARUM_004805.
* L-Serine <=> O-Acetyl-L-serine. L-Serine + Acetyl-CoA <=> O-Acetyl-L-serine + CoA (R00586, EC 2.3.1.30). Catalysed by serine O-acetyltransferase: cysE (SSARUM_004675).
* Hydrogen sulfide + O-Acetyl-L-serine <=> Acetate + L-Cysteine. O-Acetyl-L-serine + Hydrogen sulfide <=> L-Cysteine + Acetate (R00897, EC 2.5.1.47). Catalysed by cysteine synthase: cysK (SSARUM_003434).
* L-Serine <=> 5,10-Methylenetetrahydromethanopterin. L-Serine + 5,6,7,8-Tetrahydromethanopterin <=> 5,10-Methylenetetrahydromethanopterin + Glycine + H2O (R09099, EC 2.1.2.1). Catalysed by glycine hydroxymethyltransferase: SSARUM_003621.
* 2-Phospho-D-glycerate <=> 3-Phospho-D-glycerate (R01518, EC 5.4.2.11, 5.4.2.12). Catalysed by 2,3-bisphosphoglycerate-dependent phosphoglycerate mutase: gpmA (SSARUM_001205); 2,3-bisphosphoglycerate-independent phosphoglycerate mutase: gpmM (SSARUM_004680); 2,3-bisphosphoglycerate-dependent phosphoglycerate mutase: gpmB (SSARUM_000611).
* alpha-D-Glucose 6-phosphate <=> beta-D-Fructose 6-phosphate (R02740, EC 5.3.1.9). Catalysed by glucose-6-phosphate isomerase: pgi.
* 4-Maleylacetoacetate <=> 4-Fumarylacetoacetate (R03181, EC 5.2.1.2). Catalysed by maleylacetoacetate isomerase: maiA (SSARUM_003224).
* 2,5-Dihydroxybenzoate <=> Maleylpyruvate. 2,5-Dihydroxybenzoate + Oxygen <=> Maleylpyruvate (R02656, EC 1.13.11.4). Catalysed by gentisate 1,2-dioxygenase: gtdA (SSARUM_003226).
* 3-Fumarylpyruvate <=> Fumarate + Pyruvate. 3-Fumarylpyruvate + H2O <=> Fumarate + Pyruvate (R01085, EC 3.7.1.20). Catalysed by fumarylpyruvate hydrolase: SSARUM_003225.
* 4-Hydroxybenzoate <=> Phenol. 4-Hydroxybenzoate <=> Phenol + CO2 (R01238, EC 4.1.1.61). Catalysed by flavin prenyltransferase: SSARUM_003309.
* 3,4-Dihydroxybenzoate <=> 3-Carboxy-cis,cis-muconate. 3,4-Dihydroxybenzoate + Oxygen <=> 3-Carboxy-cis,cis-muconate (R01631, EC 1.13.11.3). Catalysed by protocatechuate 3,4-dioxygenase, alpha subunit: pcaG (SSARUM_003044); protocatechuate 3,4-dioxygenase, beta subunit: pcaH (SSARUM_003045).
* Formate <=> CO2. Formate + NAD+ <=> H+ + CO2 + NADH (R00519, EC 1.17.1.9). Catalysed by formate dehydrogenase major subunit: fdnG (SSARUM_000041); formate dehydrogenase iron-sulfur subunit: fdxH (SSARUM_000042); formate dehydrogenase subunit gamma: fdoI (SSARUM_000043).
* 4-Hydroxybenzoate <=> 3,4-Dihydroxybenzoate. 4-Hydroxybenzoate + Oxygen + NADPH + H+ <=> 3,4-Dihydroxybenzoate + NADP+ + H2O (R01298, EC 1.14.13.2). Catalysed by p-hydroxybenzoate 3-monooxygenase: SSARUM_002414.
* 3-Hydroxybenzoate <=> 2,5-Dihydroxybenzoate. 3-Hydroxybenzoate + Oxygen + NADH + H+ <=> 2,5-Dihydroxybenzoate + NAD+ + H2O (R02589, EC 1.14.13.24). Catalysed by 3-hydroxybenzoate 6-monooxygenase: SSARUM_003223.
* S-(Hydroxymethyl)glutathione <=> S-Formylglutathione. S-(Hydroxymethyl)glutathione + NAD+ <=> S-Formylglutathione + NADH + H+ (R06983, EC 1.1.1.284). Catalysed by S-(hydroxymethyl)glutathione dehydrogenase / alcohol dehydrogenase: SSARUM_001487.
* S-Formylglutathione <=> Formate. S-Formylglutathione + H2O <=> Formate + Glutathione (R00527, EC 3.1.2.12). Catalysed by S-formylglutathione hydrolase: fghA (SSARUM_001486).
* D-Gluconic acid <=> 6-Phospho-D-gluconate. ATP + D-Gluconic acid <=> ADP + 6-Phospho-D-gluconate (R01737, EC 2.7.1.12). Catalysed by gluconokinase: gntK (SSARUM_004355), gntK (SSARUM_004516).
* D-Gluconic acid <=> 2-Keto-D-gluconic acid. D-Gluconic acid + NADP+ <=> 2-Keto-D-gluconic acid + NADPH + H+ (R01739, EC 1.1.1.215). Catalysed by glyoxylate/hydroxypyruvate/2-ketogluconate reductase: ghrB.
* D-Gluconic acid <=> 2-Keto-D-gluconic acid. D-Gluconic acid + FAD <=> 2-Keto-D-gluconic acid + FADH2 (R01741, EC 1.1.99.3). Catalysed by gluconate 2-dehydrogenase alpha chain: SSARUM_002057; gluconate 2-dehydrogenase gamma chain: SSARUM_002056; gluconate 2-dehydrogenase (acceptor) , cytochrome c subunit: SSARUM_002058.
* L-Aspartate 4-semialdehyde <=> (2S,4S)-4-Hydroxy-2,3,4,5-tetrahydrodipicolinate. L-Aspartate 4-semialdehyde + Pyruvate <=> (2S,4S)-4-Hydroxy-2,3,4,5-tetrahydrodipicolinate + H2O (R10147, EC 4.3.3.7). Catalysed by 4-hydroxy-tetrahydrodipicolinate synthase: dapA (SSARUM_002150), SSARUM_002425, dapA (SSARUM_003486).
* L-2,4-Diaminobutanoate <=> 1,3-Diaminopropane. L-2,4-Diaminobutanoate <=> 1,3-Diaminopropane + CO2 (R07650, EC 4.1.1.86). Catalysed by L-2,4-diaminobutyrate decarboxylase: SSARUM_002339.
* 2-Oxohept-3-enedioate <=> 2,4-Dihydroxyhept-2-enedioate. 2-Oxohept-3-enedioate + H2O <=> 2,4-Dihydroxyhept-2-enedioate (R04132, EC 4.2.1.-). Catalysed by 2-oxo-hept-3-ene-1,7-dioate hydratase: hpaH (SSARUM_000553).
* 3-Hydroxypimeloyl-CoA <=> 3-Oxopimeloyl-CoA. 3-Hydroxypimeloyl-CoA + NAD+ <=> 3-Oxopimeloyl-CoA + NADH + H+ (R05305, EC 1.1.1.35). Catalysed by 3-hydroxyacyl-CoA dehydrogenase / enoyl-CoA hydratase / 3-hydroxybutyryl-CoA epimerase: fadJ; 3-hydroxyacyl-CoA dehydrogenase / enoyl-CoA hydratase / 3-hydroxybutyryl-CoA epimerase / enoyl-CoA isomerase: fadB.
* 3-Oxopimeloyl-CoA <=> Glutaryl-CoA. 3-Oxopimeloyl-CoA + CoA <=> Glutaryl-CoA + Acetyl-CoA (R05586, EC 2.3.1.16). Catalysed by acetyl-CoA acyltransferase: fadA, fadI.
* Ammonia <=> L-Glutamine. ATP + L-Glutamate + Ammonia <=> ADP + Orthophosphate + L-Glutamine (R00253, EC 6.3.1.2). Catalysed by glutamine synthetase: glnA (SSARUM_004745).
* Allantoate <=> (S)-Ureidoglycine. Allantoate + H2O <=> (S)-Ureidoglycine + Ammonia + CO2 (R02423, EC 3.5.3.9). Catalysed by allantoate deiminase: hpxK (SSARUM_000819).
* Acrylic acid <=> Acrylamide. Acrylic acid + Ammonia <=> Acrylamide + H2O (R05551, EC 3.5.1.4). Catalysed by amidase: SSARUM_004582.
* 3'-Phosphoadenylyl sulfate <=> Adenylyl sulfate. 3'-Phosphoadenylyl sulfate + H2O <=> Adenylyl sulfate + Orthophosphate (R00508, EC 3.1.3.7). Catalysed by 3'(2'), 5'-bisphosphate nucleotidase: cysQ (SSARUM_000349).
* O-Succinyl-L-homoserine + Hydrogen sulfide <=> L-Homocysteine + Succinate (R01288, EC 2.5.1.48). Catalysed by cystathionine gamma-synthase: metB (SSARUM_004646).
* Hydrogen sulfide <=> Polysulfide. n Hydrogen sulfide + n Quinone <=> Polysulfide + n Hydroquinone (R10152, EC 1.8.5.4). Catalysed by sulfide:quinone oxidoreductase: SSARUM_000726, SSARUM_002311.
* 3-Oxoadipate <=> 3-Oxoadipyl-CoA. Succinyl-CoA + 3-Oxoadipate <=> Succinate + 3-Oxoadipyl-CoA (R02990, EC 2.8.3.6). Catalysed by 3-oxoadipate CoA-transferase, alpha subunit: SSARUM_003037; 3-oxoadipate CoA-transferase, beta subunit: SSARUM_003038.
* Thiosulfate <=> Sulfite. Thiosulfate + Cyanide ion <=> Sulfite + Thiocyanate (R01931, EC 2.8.1.1). Catalysed by thiosulfate/3-mercaptopyruvate sulfurtransferase: sseA (SSARUM_001359); thiosulfate sulfurtransferase: glpE (SSARUM_004505).
* Thiosulfate <=> Tetrathionate. Tetrathionate + 2 e- <=> 2 Thiosulfate (R10150). Catalysed by tetrathionate reductase subunit A: ttrA (SSARUM_003229); tetrathionate reductase subunit B: ttrB (SSARUM_003231); tetrathionate reductase subunit C: ttrC (SSARUM_003230).
* D-Glucose 1-phosphate <=> UDP-glucose. UTP + D-Glucose 1-phosphate <=> Diphosphate + UDP-glucose (R00289, EC 2.7.7.9). Catalysed by UTP--glucose-1-phosphate uridylyltransferase: galU (SSARUM_001511), SSARUM_001512, galU (SSARUM_002634).
* UDP-glucose <=> UDP-glucuronate. UDP-glucose + H2O + 2 NAD+ <=> UDP-glucuronate + 2 NADH + 2 H+ (R00286, EC 1.1.1.22). Catalysed by UDPglucose 6-dehydrogenase: SSARUM_002633.
* O-Phospho-L-serine <=> L-Serine. O-Phospho-L-serine + H2O <=> L-Serine + Orthophosphate (R00582, EC 3.1.3.3). Catalysed by phosphoserine phosphatase: serB (SSARUM_000595).
* (R)-Lactate <=> Pyruvate. (R)-Lactate + NAD+ <=> Pyruvate + NADH + H+ (R00704, EC 1.1.1.28). Catalysed by D-lactate dehydrogenase (quinone): dld (SSARUM_001286); D-lactate dehydrogenase: SSARUM_002503.
* Ethanol <=> Acetaldehyde. Ethanol + NADP+ <=> Acetaldehyde + NADPH + H+ (R00746, EC 1.1.1.2). Catalysed by alcohol dehydrogenase (NADP+): SSARUM_004306.
* Ethanol <=> Acetaldehyde. Ethanol + NAD+ <=> Acetaldehyde + NADH + H+ (R00754, EC 1.1.1.1). Catalysed by S-(hydroxymethyl)glutathione dehydrogenase / alcohol dehydrogenase: SSARUM_001487; acetaldehyde dehydrogenase / alcohol dehydrogenase: adhE; alcohol dehydrogenase, propanol-preferring: adhP (SSARUM_002314).
* D-Fructose 1-phosphate <=> Glycerone phosphate. D-Fructose 1-phosphate <=> Glycerone phosphate + D-Glyceraldehyde (R02568, EC 4.1.2.13). Catalysed by fructose-bisphosphate aldolase, class II: fbaA; fructose-bisphosphate aldolase, class I: fbaB.
* D-Glucose 1-phosphate <=> alpha-D-Glucose. D-Glucose 1-phosphate + H2O <=> alpha-D-Glucose + Orthophosphate (R00947, EC 3.1.3.10). Catalysed by glucose-1-phosphatase: agp (SSARUM_003086); glucose-1-phosphatase: yihX (SSARUM_004743).
* alpha-D-Glucose <=> beta-D-Glucose (R01602, EC 5.1.3.3). Catalysed by aldose 1-epimerase: galM (SSARUM_001207).
* D-Glucono-1,5-lactone <=> D-Gluconic acid. D-Glucono-1,5-lactone + H2O <=> D-Gluconic acid (R01519, EC 3.1.1.17). Catalysed by gluconolactonase: SSARUM_003931.
* beta-D-Glucose <=> beta-D-Glucose 6-phosphate. ATP + beta-D-Glucose <=> ADP + beta-D-Glucose 6-phosphate (R01600, EC 2.7.1.2). Catalysed by glucokinase: glk (SSARUM_003395).
* alpha-D-Glucose <=> alpha-D-Glucose 6-phosphate. ATP + alpha-D-Glucose <=> ADP + alpha-D-Glucose 6-phosphate (R01786, EC 2.7.1.2). Catalysed by glucokinase: glk.
* D-Glucose 1-phosphate <=> alpha-D-Glucose 6-phosphate (R00959, EC 5.4.2.2). Catalysed by phosphoglucomutase: pgm (SSARUM_001148).
* Butanal <=> Butanoyl-CoA. Butanal + CoA + NAD+ <=> Butanoyl-CoA + NADH + H+ (R01172, EC 1.2.1.10). Catalysed by acetaldehyde dehydrogenase / alcohol dehydrogenase: adhE.
* Butanoyl-CoA <=> Crotonoyl-CoA. Butanoyl-CoA + NAD+ <=> Crotonoyl-CoA + NADH + H+ (R01171, EC 1.3.1.44). Catalysed by enoyl-[acyl-carrier protein] reductase / trans-2-enoyl-CoA reductase (NAD+): SSARUM_001883.
* myo-Inositol <=> 2,4,6/3,5-Pentahydroxycyclohexanone. myo-Inositol + NAD+ <=> 2,4,6/3,5-Pentahydroxycyclohexanone + NADH + H+ (R01183, EC 1.1.1.18). Catalysed by myo-inositol 2-dehydrogenase / D-chiro-inositol 1-dehydrogenase: SSARUM_004524.
* 2,4,6/3,5-Pentahydroxycyclohexanone <=> 3D-3,5/4-Trihydroxycyclohexane-1,2-dione. 2,4,6/3,5-Pentahydroxycyclohexanone <=> 3D-3,5/4-Trihydroxycyclohexane-1,2-dione + H2O (R02782, EC 4.2.1.44). Catalysed by inosose dehydratase: iolE (SSARUM_004522).
* 3D-3,5/4-Trihydroxycyclohexane-1,2-dione <=> 5-Deoxy-D-glucuronate. 3D-3,5/4-Trihydroxycyclohexane-1,2-dione + H2O <=> 5-Deoxy-D-glucuronate (R08603, EC 3.7.1.22). Catalysed by 3D-(3,5/4)-trihydroxycyclohexane-1,2-dione acylhydrolase (decyclizing): iolD (SSARUM_004525).
* 5-Deoxy-D-glucuronate <=> 2-Deoxy-5-keto-D-gluconic acid (R08503, EC 5.3.1.30). Catalysed by 5-deoxy-glucuronate isomerase: iolB (SSARUM_004530).
* 2-Deoxy-5-keto-D-gluconic acid <=> 2-Deoxy-5-keto-D-gluconic acid 6-phosphate. 2-Deoxy-5-keto-D-gluconic acid + ATP <=> 2-Deoxy-5-keto-D-gluconic acid 6-phosphate + ADP (R05661, EC 2.7.1.92). Catalysed by 5-dehydro-2-deoxygluconokinase: iolC (SSARUM_004526).
* Benzoyl phosphate <=> Benzoate. Benzoyl phosphate + H2O <=> Benzoate + Orthophosphate (R01421, EC 3.6.1.7). Catalysed by acylphosphatase: yccX (SSARUM_001719).
* D-Glucuronate <=> D-Fructuronate (R01482, EC 5.3.1.12). Catalysed by glucuronate isomerase: uxaC.
* Pyridoxamine <=> Pyridoxal. Pyridoxamine + H2O + Oxygen <=> Pyridoxal + Ammonia + Hydrogen peroxide (R01710, EC 1.4.3.5). Catalysed by pyridoxamine 5'-phosphate oxidase: pdxH (SSARUM_002145).
* Pyridoxine <=> Pyridoxal. Pyridoxine + Oxygen <=> Pyridoxal + Hydrogen peroxide (R01711, EC 1.4.3.5). Catalysed by pyridoxamine 5'-phosphate oxidase: pdxH.
* L-Homoserine <=> O-Phospho-L-homoserine. ATP + L-Homoserine <=> ADP + O-Phospho-L-homoserine (R01771, EC 2.7.1.39). Catalysed by homoserine kinase: thrB (SSARUM_000618).
* O-Phospho-L-homoserine <=> L-Threonine. O-Phospho-L-homoserine + H2O <=> L-Threonine + Orthophosphate (R01466, EC 4.2.3.1). Catalysed by threonine synthase: thrC (SSARUM_000619).
* L-Threonine <=> Glycine. L-Threonine <=> Glycine + Acetaldehyde (R00751, EC 4.1.2.48). Catalysed by threonine aldolase: ltaE (SSARUM_001627).
* L-Homoserine <=> L-Aspartate 4-semialdehyde. L-Homoserine + NAD+ <=> L-Aspartate 4-semialdehyde + NADH + H+ (R01773, EC 1.1.1.3). Catalysed by bifunctional aspartokinase / homoserine dehydrogenase 1: thrA; bifunctional aspartokinase / homoserine dehydrogenase 2: SSARUM_004645.
* L-Homoserine <=> L-Aspartate 4-semialdehyde. L-Homoserine + NADP+ <=> L-Aspartate 4-semialdehyde + NADPH + H+ (R01775, EC 1.1.1.3). Catalysed by bifunctional aspartokinase / homoserine dehydrogenase 1: thrA; bifunctional aspartokinase / homoserine dehydrogenase 2: SSARUM_004645.
* L-Homoserine <=> O-Succinyl-L-homoserine. Succinyl-CoA + L-Homoserine <=> CoA + O-Succinyl-L-homoserine (R01777, EC 2.3.1.46). Catalysed by homoserine O-succinyltransferase/O-acetyltransferase: metA (SSARUM_004362).
* 2,4-Diketo-3-deoxy-L-fuconate <=> (S)-Lactate. 2,4-Diketo-3-deoxy-L-fuconate + H2O <=> (S)-Lactate + Pyruvate (R10691, EC 3.7.1.26). Catalysed by 2,4-didehydro-3-deoxy-L-rhamnonate hydrolase: SSARUM_000562.
* D-Mannonate <=> D-Fructuronate. D-Mannonate + NAD+ <=> D-Fructuronate + NADH + H+ (R02454, EC 1.1.1.57). Catalysed by fructuronate reductase: SSARUM_003203.
* Trimethylamine N-oxide <=> Trimethylamine. Trimethylamine + 2 Ferricytochrome c + H2O <=> Trimethylamine N-oxide + 2 Ferrocytochrome c + 2 H+ (R02560, EC 1.7.2.3). Catalysed by trimethylamine-N-oxide reductase (cytochrome c): torA (SSARUM_003197).
* epsilon-Caprolactone <=> 6-Hydroxyhexanoic acid. epsilon-Caprolactone + H2O <=> 6-Hydroxyhexanoic acid (R03751, EC 3.1.1.17). Catalysed by gluconolactonase: SSARUM_003931.
* 4-Hydroxyphenylacetate <=> 3,4-Dihydroxyphenylacetate. 4-Hydroxyphenylacetate + Oxygen + NADH + H+ <=> 3,4-Dihydroxyphenylacetate + NAD+ + H2O (R02698, EC 1.14.14.9). Catalysed by 4-hydroxyphenylacetate 3-monooxygenase: hpaB (SSARUM_000557); flavin reductase (NADH): hpaC (SSARUM_000558).
* N-Succinyl-LL-2,6-diaminoheptanedioate <=> LL-2,6-Diaminoheptanedioate. N-Succinyl-LL-2,6-diaminoheptanedioate + H2O <=> Succinate + LL-2,6-Diaminoheptanedioate (R02734, EC 3.5.1.18). Catalysed by succinyl-diaminopimelate desuccinylase: dapE (SSARUM_003478).
* LL-2,6-Diaminoheptanedioate <=> meso-2,6-Diaminoheptanedioate (R02735, EC 5.1.1.7). Catalysed by diaminopimelate epimerase: dapF (SSARUM_000146), dapF (SSARUM_001326).
* meso-2,6-Diaminoheptanedioate <=> L-Lysine. meso-2,6-Diaminoheptanedioate <=> L-Lysine + CO2 (R00451, EC 4.1.1.20). Catalysed by diaminopimelate decarboxylase: lysA (SSARUM_003822).
* D-Fructose <=> D-Fructose 1-phosphate. Protein N(pi)-phospho-L-histidine + D-Fructose <=> Protein histidine + D-Fructose 1-phosphate (R03232, EC 2.7.1.202). Catalysed by fructose PTS system EIIBC or EIIC component: fruA (SSARUM_003192).
* 2-Carboxy-2,5-dihydro-5-oxofuran-2-acetate <=> 3-Carboxy-cis,cis-muconate (R03307, EC 5.5.1.2). Catalysed by 3-carboxy-cis,cis-muconate cycloisomerase: pcaB (SSARUM_003040).
* 2-Carboxy-2,5-dihydro-5-oxofuran-2-acetate <=> 2-Oxo-2,3-dihydrofuran-5-acetate. 2-Carboxy-2,5-dihydro-5-oxofuran-2-acetate <=> 2-Oxo-2,3-dihydrofuran-5-acetate + CO2 (R03470, EC 4.1.1.44). Catalysed by 4-carboxymuconolactone decarboxylase: SSARUM_001389, pcaC (SSARUM_003042).
* D-Allose <=> D-Allose 6-phosphate. ATP + D-Allose <=> ADP + D-Allose 6-phosphate (R03576, EC 2.7.1.55). Catalysed by allose kinase: alsK (SSARUM_003892).
* D-Allulose 6-phosphate <=> D-Fructose 6-phosphate (R09031, EC 5.1.3.-). Catalysed by D-allulose-6-phosphate 3-epimerase: alsE (SSARUM_003893).
* 7-Methyl-3-oxo-6-octenoyl-CoA <=> 5-Methylhex-4-enoyl-CoA + Acetyl-CoA. 7-Methyl-3-oxo-6-octenoyl-CoA + CoA <=> 5-Methylhex-4-enoyl-CoA + Acetyl-CoA (R08091, EC 2.3.1.16). Catalysed by acetyl-CoA acyltransferase: fadA, fadI.
* (2E)-5-Methylhexa-2,4-dienoyl-CoA <=> 3-Hydroxy-5-methylhex-4-enoyl-CoA. (2E)-5-Methylhexa-2,4-dienoyl-CoA + H2O <=> 3-Hydroxy-5-methylhex-4-enoyl-CoA (R08093, EC 4.2.1.17). Catalysed by enoyl-CoA hydratase: SSARUM_002992; 3-hydroxyacyl-CoA dehydrogenase / enoyl-CoA hydratase / 3-hydroxybutyryl-CoA epimerase: fadJ; 3-hydroxyacyl-CoA dehydrogenase / enoyl-CoA hydratase / 3-hydroxybutyryl-CoA epimerase / enoyl-CoA isomerase: fadB.
* 3-Hydroxy-5-methylhex-4-enoyl-CoA <=> 5-Methyl-3-oxo-4-hexenoyl-CoA. 3-Hydroxy-5-methylhex-4-enoyl-CoA + NAD+ <=> 5-Methyl-3-oxo-4-hexenoyl-CoA + NADH + H+ (R08094, EC 1.1.1.35). Catalysed by 3-hydroxyacyl-CoA dehydrogenase / enoyl-CoA hydratase / 3-hydroxybutyryl-CoA epimerase: fadJ; 3-hydroxyacyl-CoA dehydrogenase / enoyl-CoA hydratase / 3-hydroxybutyryl-CoA epimerase / enoyl-CoA isomerase: fadB.
* 5-Methyl-3-oxo-4-hexenoyl-CoA <=> 3-Methylcrotonyl-CoA. 5-Methyl-3-oxo-4-hexenoyl-CoA + CoA <=> 3-Methylcrotonyl-CoA + Acetyl-CoA (R08095, EC 2.3.1.16). Catalysed by acetyl-CoA acyltransferase: fadA, fadI.
* 2-Aminoethylphosphonate <=> Phosphonoacetaldehyde. 2-Aminoethylphosphonate + Pyruvate <=> Phosphonoacetaldehyde + L-Alanine (R04152, EC 2.6.1.37). Catalysed by 2-aminoethylphosphonate-pyruvate transaminase: phnW (SSARUM_002042).
* O-Phospho-L-serine <=> 3-Phosphonooxypyruvate. O-Phospho-L-serine + 2-Oxoglutarate <=> 3-Phosphonooxypyruvate + L-Glutamate (R04173, EC 2.6.1.52). Catalysed by phosphoserine aminotransferase: serC (SSARUM_001658).
* 2,3,4,5-Tetrahydrodipicolinate <=> (2S,4S)-4-Hydroxy-2,3,4,5-tetrahydrodipicolinate. 2,3,4,5-Tetrahydrodipicolinate + NAD+ + H2O <=> (2S,4S)-4-Hydroxy-2,3,4,5-tetrahydrodipicolinate + NADH + H+ (R04198, EC 1.17.1.8). Catalysed by 4-hydroxy-tetrahydrodipicolinate reductase: dapB (SSARUM_000640).
* 2,3,4,5-Tetrahydrodipicolinate <=> (2S,4S)-4-Hydroxy-2,3,4,5-tetrahydrodipicolinate. 2,3,4,5-Tetrahydrodipicolinate + NADP+ + H2O <=> (2S,4S)-4-Hydroxy-2,3,4,5-tetrahydrodipicolinate + NADPH + H+ (R04199, EC 1.17.1.8). Catalysed by 4-hydroxy-tetrahydrodipicolinate reductase: dapB.
* Protoanemonin <=> cis-Acetylacrylate. Protoanemonin + H2O <=> cis-Acetylacrylate (R05510, EC 3.1.1.45). Catalysed by carboxymethylenebutenolidase: SSARUM_000200.
* 2,3,4,5-Tetrahydrodipicolinate <=> N-Succinyl-2-L-amino-6-oxoheptanedioate. Succinyl-CoA + 2,3,4,5-Tetrahydrodipicolinate + H2O <=> CoA + N-Succinyl-2-L-amino-6-oxoheptanedioate (R04365, EC 2.3.1.117). Catalysed by 2,3,4,5-tetrahydropyridine-2,6-dicarboxylate N-succinyltransferase: dapD (SSARUM_003775).
* N-Succinyl-LL-2,6-diaminoheptanedioate <=> N-Succinyl-2-L-amino-6-oxoheptanedioate. N-Succinyl-LL-2,6-diaminoheptanedioate + 2-Oxoglutarate <=> N-Succinyl-2-L-amino-6-oxoheptanedioate + L-Glutamate (R04475, EC 2.6.1.17). Catalysed by acetylornithine/N-succinyldiaminopimelate aminotransferase: SSARUM_004443.
* cis-4-Carboxymethylenebut-2-en-4-olide <=> 2-Maleylacetate. cis-4-Carboxymethylenebut-2-en-4-olide + H2O <=> 2-Maleylacetate (R03893, EC 3.1.1.45). Catalysed by carboxymethylenebutenolidase: SSARUM_000200.
* trans-3-Chloro-2-propene-1-ol <=> trans-3-Chloroallyl aldehyde. trans-3-Chloro-2-propene-1-ol + NAD+ <=> trans-3-Chloroallyl aldehyde + NADH + H+ (R05233, EC 1.1.1.1). Catalysed by S-(hydroxymethyl)glutathione dehydrogenase / alcohol dehydrogenase: SSARUM_001487; acetaldehyde dehydrogenase / alcohol dehydrogenase: adhE; alcohol dehydrogenase, propanol-preferring: adhP.
* cis-3-Chloro-2-propene-1-ol <=> cis-3-Chloroallyl aldehyde. cis-3-Chloro-2-propene-1-ol + NAD+ <=> cis-3-Chloroallyl aldehyde + NADH + H+ (R05234, EC 1.1.1.1). Catalysed by S-(hydroxymethyl)glutathione dehydrogenase / alcohol dehydrogenase: SSARUM_001487; acetaldehyde dehydrogenase / alcohol dehydrogenase: adhE; alcohol dehydrogenase, propanol-preferring: adhP.
* Phenylacetaldehyde <=> Phenylacetic acid. Phenylacetaldehyde + NAD+ + H2O <=> Phenylacetic acid + NADH + H+ (R02536, EC 1.2.1.39). Catalysed by phenylacetaldehyde dehydrogenase: SSARUM_000879.
* Benzoylacetyl-CoA <=> Benzoyl-CoA. Benzoylacetyl-CoA + CoA <=> Benzoyl-CoA + Acetyl-CoA (R05506, EC 2.3.1.16). Catalysed by acetyl-CoA acyltransferase: fadA, fadI.
* Phenylpropanoate <=> cis-3-(Carboxy-ethyl)-3,5-cyclo-hexadiene-1,2-diol. Phenylpropanoate + Oxygen + NADH + H+ <=> cis-3-(Carboxy-ethyl)-3,5-cyclo-hexadiene-1,2-diol + NAD+ (R06782, EC 1.14.12.19). Catalysed by 3-phenylpropionate/trans-cinnamate dioxygenase ferredoxin reductase component: SSARUM_003963.
* cis-2-Chloro-4-carboxymethylenebut-2-en-1,4-olide <=> 2-Chloromaleylacetate. cis-2-Chloro-4-carboxymethylenebut-2-en-1,4-olide + H2O <=> 2-Chloromaleylacetate (R05511, EC 3.1.1.45). Catalysed by carboxymethylenebutenolidase: SSARUM_000200.
* trans-4-Carboxymethylenebut-2-en-4-olide <=> 2-Maleylacetate. trans-4-Carboxymethylenebut-2-en-4-olide + H2O <=> 2-Maleylacetate (R06838, EC 3.1.1.45). Catalysed by carboxymethylenebutenolidase: SSARUM_000200.
* Urea-1-carboxylate <=> CO2. Urea-1-carboxylate + H2O <=> 2 CO2 + 2 Ammonia (R00005, EC 3.5.1.54). Catalysed by allophanate hydrolase: atzF (SSARUM_001345).
* D-Mannonate <=> 2-Dehydro-3-deoxy-D-gluconate. D-Mannonate <=> 2-Dehydro-3-deoxy-D-gluconate + H2O (R05606, EC 4.2.1.8). Catalysed by mannonate dehydratase: uxuA (SSARUM_003202).
* N-Cyclohexylformamide <=> Cyclohexyl isocyanide. N-Cyclohexylformamide <=> Cyclohexyl isocyanide + H2O (R05771, EC 4.2.1.103). Catalysed by cyclohexyl-isocyanide hydratase: SSARUM_001266.
* 2,5-Dichloro-carboxymethylenebut-2-en-4-olide <=> 2,5-Dichloro-4-oxohex-2-enedioate. 2,5-Dichloro-carboxymethylenebut-2-en-4-olide + H2O <=> 2,5-Dichloro-4-oxohex-2-enedioate (R06835, EC 3.1.1.45). Catalysed by carboxymethylenebutenolidase: SSARUM_000200.
* 1-Hydroxymethylnaphthalene <=> 1-Naphthaldehyde. 1-Hydroxymethylnaphthalene + NAD+ <=> 1-Naphthaldehyde + NADH + H+ (R06917, EC 1.1.1.1). Catalysed by S-(hydroxymethyl)glutathione dehydrogenase / alcohol dehydrogenase: SSARUM_001487; acetaldehyde dehydrogenase / alcohol dehydrogenase: adhE; alcohol dehydrogenase, propanol-preferring: adhP.
* (2-Naphthyl)methanol <=> 2-Naphthaldehyde. (2-Naphthyl)methanol + NAD+ <=> 2-Naphthaldehyde + NADH + H+ (R06927, EC 1.1.1.1). Catalysed by S-(hydroxymethyl)glutathione dehydrogenase / alcohol dehydrogenase: SSARUM_001487; acetaldehyde dehydrogenase / alcohol dehydrogenase: adhE; alcohol dehydrogenase, propanol-preferring: adhP.
* 2-Phenylacetamide <=> Phenylacetic acid. 2-Phenylacetamide + H2O <=> Phenylacetic acid + Ammonia (R02540, EC 3.5.1.4). Catalysed by amidase: SSARUM_004582.
* Benzamide <=> Benzoate. Benzamide + H2O <=> Benzoate + Ammonia (R05590, EC 3.5.1.4). Catalysed by amidase: SSARUM_004582.
* 5-Fluoromuconolactone <=> 2-Maleylacetate. 5-Fluoromuconolactone + H2O <=> 2-Maleylacetate + Hydrofluoric acid (R08120, EC 3.1.1.45). Catalysed by carboxymethylenebutenolidase: SSARUM_000200.
* 4-Fluoromuconolactone <=> 2-Maleylacetate. 4-Fluoromuconolactone + H2O <=> 2-Maleylacetate + Hydrofluoric acid (R08121, EC 3.1.1.45). Catalysed by carboxymethylenebutenolidase: SSARUM_000200.
* L-Fucono-1,5-lactone <=> L-Fuconate. L-Fucono-1,5-lactone + H2O <=> L-Fuconate (R10689, EC 3.1.1.120). Catalysed by L-fucono-1,5-lactonase: SSARUM_000564.
* L-Fuconate <=> 2-Dehydro-3-deoxy-L-fuconate. L-Fuconate <=> 2-Dehydro-3-deoxy-L-fuconate + H2O (R03688, EC 4.2.1.68). Catalysed by L-fuconate dehydratase: SSARUM_000563.
* 2-Dehydro-3-deoxy-L-fuconate <=> 2,4-Diketo-3-deoxy-L-fuconate. 2-Dehydro-3-deoxy-L-fuconate + NAD+ <=> 2,4-Diketo-3-deoxy-L-fuconate + NADH + H+ (R10690, EC 1.1.1.434). Catalysed by 2-dehydro-3-deoxy-L-fuconate 4-dehydrogenase: SSARUM_000561.
* 2,3,5-Trichlorodienelactone <=> 2,3,5-Trichloromaleylacetate. 2,3,5-Trichlorodienelactone + H2O <=> 2,3,5-Trichloromaleylacetate (R09136, EC 3.1.1.45). Catalysed by carboxymethylenebutenolidase: SSARUM_000200.
* 3-Chloro-2-methyldienelactone <=> 3-Chloro-2-methylmaleylacetate. 3-Chloro-2-methyldienelactone + H2O <=> 3-Chloro-2-methylmaleylacetate (R09220, EC 3.1.1.45). Catalysed by carboxymethylenebutenolidase: SSARUM_000200.
* 2-Chloro-5-methyl-cis-dienelactone <=> 2-Chloro-5-methylmaleylacetate. 2-Chloro-5-methyl-cis-dienelactone + H2O <=> 2-Chloro-5-methylmaleylacetate (R09222, EC 3.1.1.45). Catalysed by carboxymethylenebutenolidase: SSARUM_000200.
* (R)-Lactate <=> Methylglyoxal. (R)-Lactate <=> Methylglyoxal + H2O (R09796, EC 4.2.1.130). Catalysed by D-lactate dehydratase / protein deglycase: hchA (SSARUM_003102).
* 1D-chiro-Inositol <=> 1-Keto-D-chiro-inositol. 1D-chiro-Inositol + NAD+ <=> 1-Keto-D-chiro-inositol + NADH + H+ (R09951, EC 1.1.1.369). Catalysed by myo-inositol 2-dehydrogenase / D-chiro-inositol 1-dehydrogenase: SSARUM_004524.
* 1-Keto-D-chiro-inositol <=> 2,4,6/3,5-Pentahydroxycyclohexanone (R09952, EC 5.3.99.11). Catalysed by 2-keto-myo-inositol isomerase: SSARUM_004533.
* Methanesulfonic acid <=> Sulfite. Methanesulfonic acid + Reduced FMN + Oxygen <=> FMN + Sulfite + H2O + Formaldehyde (R10206, EC 1.14.14.34, 1.14.14.5). Catalysed by FMN reductase: ssuE (SSARUM_001691); alkanesulfonate monooxygenase: ssuD (SSARUM_001689).
* beta-L-Fucopyranose <=> L-Fucono-1,5-lactone. beta-L-Fucopyranose + NADP+ <=> L-Fucono-1,5-lactone + NADPH + H+ (R13105, EC 1.1.1.435). Catalysed by L-fucose dehydrogenase: SSARUM_000565.
* 3,24-Dioxocholest-4-en-26-oyl-CoA <=> 3-Oxochol-4-en-24-oyl-CoA. 3,24-Dioxocholest-4-en-26-oyl-CoA + CoA <=> 3-Oxochol-4-en-24-oyl-CoA + Propanoyl-CoA (R13467, EC 2.3.1.16). Catalysed by acetyl-CoA acyltransferase: fadA, fadI.
* 3,22-Dioxochol-4-en-24-oyl-CoA <=> 3-Oxopregnene-20-carboxyl-CoA. 3,22-Dioxochol-4-en-24-oyl-CoA + CoA <=> 3-Oxopregnene-20-carboxyl-CoA + Acetyl-CoA (R13471, EC 2.3.1.16). Catalysed by acetyl-CoA acyltransferase: fadA, fadI.
* 3-[(3aS,4S,5R,7aS)-5-Hydroxy-7a-methyl-1-oxooctahydro-1H-inden-4-yl]-3-oxopropanoyl-CoA <=> (3aS,4S,5R,7aS)-5-Hydroxy-7a-methyl-1-oxooctahydro-1H-indene-4-carboxyl-CoA + Acetyl-CoA. 3-[(3aS,4S,5R,7aS)-5-Hydroxy-7a-methyl-1-oxooctahydro-1H-inden-4-yl]-3-oxopropanoyl-CoA + CoA <=> (3aS,4S,5R,7aS)-5-Hydroxy-7a-methyl-1-oxooctahydro-1H-indene-4-carboxyl-CoA + Acetyl-CoA (R13479, EC 2.3.1.16). Catalysed by acetyl-CoA acyltransferase: fadA, fadI.
* 9-Carboxy-6-methyl-3,7-dioxononanoyl-CoA <=> 7-Carboxy-4-methyl-5-oxoheptanoyl-CoA. 9-Carboxy-6-methyl-3,7-dioxononanoyl-CoA + CoA <=> 7-Carboxy-4-methyl-5-oxoheptanoyl-CoA + Acetyl-CoA (R13483, EC 2.3.1.16). Catalysed by acetyl-CoA acyltransferase: fadA, fadI.
* Guanidine <=> Carboxyguanidine. ATP + Guanidine + HCO3- <=> ADP + Orthophosphate + Carboxyguanidine (R13626, EC 6.3.4.26). Catalysed by urea/guanidine carboxylase: uca (SSARUM_001346).

Other genes on the map:
* SSARUM_002940: RbsD\/FucU family protein [K02431; EC 5.1.3.29]
* fdx (SSARUM_003608): ferredoxin, 2Fe-2S [K04755]
* SSARUM_000566: L-rhamnose mutarotase [K29028; EC 5.1.3.29]

Modules complete in this genome:
* Pentose phosphate pathway (Pentose phosphate cycle) (M00004)
* Pentose phosphate pathway, oxidative phase, glucose-6P => ribulose-5P (M00006)
* Pentose phosphate pathway, non-oxidative phase, fructose-6P => ribose-5P (M00007)
* Entner-Doudoroff pathway, glucose-6P => glyceraldehyde-3P + pyruvate (M00008)
* Assimilatory sulfate reduction, sulfate => H2S (M00176)
* Ascorbate degradation, ascorbate => D-xylulose-5P (M00550)
* Dissimilatory nitrate reduction, nitrate => ammonia (M00530)
* Nicotinate degradation, nicotinate => fumarate (M00622)
* Phosphate acetyltransferase-acetate kinase pathway, acetyl-CoA => acetate (M00579)
* CAM (Crassulacean acid metabolism), dark (M00168)
* Phenylacetate degradation, phenylaxetate => acetyl-CoA/succinyl-CoA (M00878)
* Methylcitrate cycle (M00982)
